A KEGG organism pathway
Organism: Rhodococcus sp. p52 (Prokaryotes > Bacteria > Actinomycetota > Rhodococcus)
Genes are placed on KEGG's reference pathway by orthology. The organism may not use every step.
Only part of this genome's gene assignments is listed here. (part 1 of 9)

Reaction sequence 1:
1) Acetyl-[acyl-carrier protein] + Malonyl-[acyl-carrier protein] <=> Acetoacetyl-[acp]. Acetyl-[acyl-carrier protein] + Malonyl-[acyl-carrier protein] <=> Acetoacetyl-[acp] + CO2 + Acyl-carrier protein (R04355, EC 2.3.1.-). Catalysed by fatty acid synthase, bacteria type: IM25_14175.
2) Acetoacetyl-[acp] <=> (3R)-3-Hydroxybutanoyl-[acyl-carrier protein]. (3R)-3-Hydroxybutanoyl-[acyl-carrier protein] + NADP+ <=> Acetoacetyl-[acp] + NADPH + H+ (R04533, EC 1.1.1.100, 2.3.1.-). Catalysed by 3-oxoacyl-[acyl-carrier protein] reductase: IM25_03190, IM25_04520, IM25_04675, IM25_05485, IM25_08990, IM25_12785, IM25_12955, IM25_17640; fatty acid synthase, bacteria type: IM25_14175.
3) (3R)-3-Hydroxybutanoyl-[acyl-carrier protein] <=> But-2-enoyl-[acyl-carrier protein]. (3R)-3-Hydroxybutanoyl-[acyl-carrier protein] <=> But-2-enoyl-[acyl-carrier protein] + H2O (R04428, EC 2.3.1.-). Catalysed by fatty acid synthase, bacteria type: IM25_14175.
4) But-2-enoyl-[acyl-carrier protein] <=> Butyryl-[acp]. Butyryl-[acp] + NAD+ <=> But-2-enoyl-[acyl-carrier protein] + NADH + H+ (R04429, EC 2.3.1.-). Catalysed by fatty acid synthase, bacteria type: IM25_14175.
5) Butyryl-[acp] + Malonyl-[acyl-carrier protein] <=> 3-Oxohexanoyl-[acp]. Butyryl-[acp] + Malonyl-[acyl-carrier protein] <=> 3-Oxohexanoyl-[acp] + CO2 + Acyl-carrier protein (R04952, EC 2.3.1.-). Catalysed by fatty acid synthase, bacteria type: IM25_14175.
6) 3-Oxohexanoyl-[acp] <=> (3R)-3-Hydroxyhexanoyl-[acyl-carrier protein]. (3R)-3-Hydroxyhexanoyl-[acyl-carrier protein] + NADP+ <=> 3-Oxohexanoyl-[acp] + NADPH + H+ (R04953, EC 1.1.1.100, 2.3.1.-). Catalysed by 3-oxoacyl-[acyl-carrier protein] reductase: IM25_03190, IM25_04520, IM25_04675, IM25_05485, IM25_08990, IM25_12785, IM25_12955, IM25_17640; fatty acid synthase, bacteria type: IM25_14175.
7) (3R)-3-Hydroxyhexanoyl-[acyl-carrier protein] <=> trans-Hex-2-enoyl-[acp]. (3R)-3-Hydroxyhexanoyl-[acyl-carrier protein] <=> trans-Hex-2-enoyl-[acp] + H2O (R04954, EC 2.3.1.-). Catalysed by fatty acid synthase, bacteria type: IM25_14175.
8) trans-Hex-2-enoyl-[acp] <=> Hexanoyl-[acp]. Hexanoyl-[acp] + NAD+ <=> trans-Hex-2-enoyl-[acp] + NADH + H+ (R04955, EC 2.3.1.-). Catalysed by fatty acid synthase, bacteria type: IM25_14175.
9) Hexanoyl-[acp] + Malonyl-[acyl-carrier protein] <=> 3-Oxooctanoyl-[acp]. Hexanoyl-[acp] + Malonyl-[acyl-carrier protein] <=> 3-Oxooctanoyl-[acp] + CO2 + Acyl-carrier protein (R04957, EC 2.3.1.-). Catalysed by fatty acid synthase, bacteria type: IM25_14175.
10) 3-Oxooctanoyl-[acp] <=> (3R)-3-Hydroxyoctanoyl-[acyl-carrier protein]. (3R)-3-Hydroxyoctanoyl-[acyl-carrier protein] + NADP+ <=> 3-Oxooctanoyl-[acp] + NADPH + H+ (R04536, EC 1.1.1.100, 2.3.1.-). Catalysed by 3-oxoacyl-[acyl-carrier protein] reductase: IM25_03190, IM25_04520, IM25_04675, IM25_05485, IM25_08990, IM25_12785, IM25_12955, IM25_17640; fatty acid synthase, bacteria type: IM25_14175.
11) (3R)-3-Hydroxyoctanoyl-[acyl-carrier protein] <=> trans-Oct-2-enoyl-[acp]. (3R)-3-Hydroxyoctanoyl-[acyl-carrier protein] <=> trans-Oct-2-enoyl-[acp] + H2O (R04537, EC 2.3.1.-). Catalysed by fatty acid synthase, bacteria type: IM25_14175.
12) trans-Oct-2-enoyl-[acp] <=> Octanoyl-[acp]. Octanoyl-[acp] + NAD+ <=> trans-Oct-2-enoyl-[acp] + NADH + H+ (R04958, EC 2.3.1.-). Catalysed by fatty acid synthase, bacteria type: IM25_14175.
13) Octanoyl-[acp] + Malonyl-[acyl-carrier protein] <=> 3-Oxodecanoyl-[acp]. Octanoyl-[acp] + Malonyl-[acyl-carrier protein] <=> 3-Oxodecanoyl-[acp] + CO2 + Acyl-carrier protein (R04960, EC 2.3.1.-). Catalysed by fatty acid synthase, bacteria type: IM25_14175.
14) 3-Oxodecanoyl-[acp] <=> (3R)-3-Hydroxydecanoyl-[acyl-carrier protein]. (3R)-3-Hydroxydecanoyl-[acyl-carrier protein] + NADP+ <=> 3-Oxodecanoyl-[acp] + NADPH (R04534, EC 1.1.1.100, 2.3.1.-). Catalysed by 3-oxoacyl-[acyl-carrier protein] reductase: IM25_03190, IM25_04520, IM25_04675, IM25_05485, IM25_08990, IM25_12785, IM25_12955, IM25_17640; fatty acid synthase, bacteria type: IM25_14175.
15) (3R)-3-Hydroxydecanoyl-[acyl-carrier protein] <=> trans-Dec-2-enoyl-[acp]. (3R)-3-Hydroxydecanoyl-[acyl-carrier protein] <=> trans-Dec-2-enoyl-[acp] + H2O (R04535, EC 2.3.1.-). Catalysed by fatty acid synthase, bacteria type: IM25_14175.
16) trans-Dec-2-enoyl-[acp] <=> Decanoyl-[acp]. Decanoyl-[acp] + NAD+ <=> trans-Dec-2-enoyl-[acp] + NADH + H+ (R04961, EC 2.3.1.-). Catalysed by fatty acid synthase, bacteria type: IM25_14175.
17) Decanoyl-[acp] + Malonyl-[acyl-carrier protein] <=> 3-Oxododecanoyl-[acp]. Decanoyl-[acp] + Malonyl-[acyl-carrier protein] <=> 3-Oxododecanoyl-[acp] + CO2 + Acyl-carrier protein (R04963, EC 2.3.1.-). Catalysed by fatty acid synthase, bacteria type: IM25_14175.
18) 3-Oxododecanoyl-[acp] <=> (3R)-3-Hydroxydodecanoyl-[acyl-carrier protein]. (3R)-3-Hydroxydodecanoyl-[acyl-carrier protein] + NADP+ <=> 3-Oxododecanoyl-[acp] + NADPH + H+ (R04964, EC 1.1.1.100, 2.3.1.-). Catalysed by 3-oxoacyl-[acyl-carrier protein] reductase: IM25_03190, IM25_04520, IM25_04675, IM25_05485, IM25_08990, IM25_12785, IM25_12955, IM25_17640; fatty acid synthase, bacteria type: IM25_14175.
19) (3R)-3-Hydroxydodecanoyl-[acyl-carrier protein] <=> trans-Dodec-2-enoyl-[acp]. (3R)-3-Hydroxydodecanoyl-[acyl-carrier protein] <=> trans-Dodec-2-enoyl-[acp] + H2O (R04965, EC 2.3.1.-). Catalysed by fatty acid synthase, bacteria type: IM25_14175.
20) trans-Dodec-2-enoyl-[acp] <=> Dodecanoyl-[acyl-carrier protein]. Dodecanoyl-[acyl-carrier protein] + NAD+ <=> trans-Dodec-2-enoyl-[acp] + NADH + H+ (R04724, EC 2.3.1.-). Catalysed by fatty acid synthase, bacteria type: IM25_14175.
21) Dodecanoyl-[acyl-carrier protein] + Malonyl-[acyl-carrier protein] <=> 3-Oxotetradecanoyl-[acp]. Dodecanoyl-[acyl-carrier protein] + Malonyl-[acyl-carrier protein] <=> 3-Oxotetradecanoyl-[acp] + CO2 + Acyl-carrier protein (R04726, EC 2.3.1.-). Catalysed by fatty acid synthase, bacteria type: IM25_14175.
22) 3-Oxotetradecanoyl-[acp] <=> (3R)-3-Hydroxytetradecanoyl-[acyl-carrier protein]. (3R)-3-Hydroxytetradecanoyl-[acyl-carrier protein] + NADP+ <=> 3-Oxotetradecanoyl-[acp] + NADPH + H+ (R04566, EC 1.1.1.100, 2.3.1.-). Catalysed by 3-oxoacyl-[acyl-carrier protein] reductase: IM25_03190, IM25_04520, IM25_04675, IM25_05485, IM25_08990, IM25_12785, IM25_12955, IM25_17640; fatty acid synthase, bacteria type: IM25_14175.
23) (3R)-3-Hydroxytetradecanoyl-[acyl-carrier protein] <=> trans-Tetradec-2-enoyl-[acp]. (3R)-3-Hydroxytetradecanoyl-[acyl-carrier protein] <=> trans-Tetradec-2-enoyl-[acp] + H2O (R04568, EC 2.3.1.-). Catalysed by fatty acid synthase, bacteria type: IM25_14175.
24) trans-Tetradec-2-enoyl-[acp] <=> Tetradecanoyl-[acp]. Tetradecanoyl-[acp] + NAD+ <=> trans-Tetradec-2-enoyl-[acp] + NADH + H+ (R04966, EC 2.3.1.-). Catalysed by fatty acid synthase, bacteria type: IM25_14175.
25) Tetradecanoyl-[acp] + Malonyl-[acyl-carrier protein] <=> 3-Oxohexadecanoyl-[acp]. Tetradecanoyl-[acp] + Malonyl-[acyl-carrier protein] <=> 3-Oxohexadecanoyl-[acp] + CO2 + Acyl-carrier protein (R04968, EC 2.3.1.-). Catalysed by fatty acid synthase, bacteria type: IM25_14175.
26) 3-Oxohexadecanoyl-[acp] <=> (3R)-3-Hydroxypalmitoyl-[acyl-carrier protein]. (3R)-3-Hydroxypalmitoyl-[acyl-carrier protein] + NADP+ <=> 3-Oxohexadecanoyl-[acp] + NADPH + H+ (R04543, EC 1.1.1.100, 2.3.1.-). Catalysed by 3-oxoacyl-[acyl-carrier protein] reductase: IM25_03190, IM25_04520, IM25_04675, IM25_05485, IM25_08990, IM25_12785, IM25_12955, IM25_17640; fatty acid synthase, bacteria type: IM25_14175.
27) (3R)-3-Hydroxypalmitoyl-[acyl-carrier protein] <=> trans-Hexadec-2-enoyl-[acp]. (3R)-3-Hydroxypalmitoyl-[acyl-carrier protein] <=> trans-Hexadec-2-enoyl-[acp] + H2O (R04544, EC 2.3.1.-). Catalysed by fatty acid synthase, bacteria type: IM25_14175.
28) trans-Hexadec-2-enoyl-[acp] <=> Hexadecanoyl-[acp]. Hexadecanoyl-[acp] + NAD+ <=> trans-Hexadec-2-enoyl-[acp] + NADH + H+ (R04969, EC 2.3.1.-). Catalysed by fatty acid synthase, bacteria type: IM25_14175.

Reaction sequence 2:
1) Palmitoyl-CoA <=> trans-Hexadec-2-enoyl-CoA. Palmitoyl-CoA + FAD <=> trans-Hexadec-2-enoyl-CoA + FADH2 (R01279, EC 1.3.3.6, 1.3.8.7, 1.3.8.8). Catalysed by acyl-CoA oxidase: IM25_01165; acyl-CoA dehydrogenase: IM25_00795, IM25_03585, IM25_03605, IM25_04025, IM25_04530, IM25_04785, IM25_05225, IM25_05970, IM25_07270, IM25_10125, IM25_21590; long-chain-acyl-CoA dehydrogenase: IM25_05525, IM25_15670.
2) trans-Hexadec-2-enoyl-CoA <=> (S)-3-Hydroxyhexadecanoyl-CoA. (S)-3-Hydroxyhexadecanoyl-CoA <=> trans-Hexadec-2-enoyl-CoA + H2O (R04738, EC 4.2.1.17). Catalysed by enoyl-CoA hydratase: IM25_13775, IM25_20955; 3-hydroxyacyl-CoA dehydrogenase / enoyl-CoA hydratase / 3-hydroxybutyryl-CoA epimerase: IM25_08045.
3) (S)-3-Hydroxyhexadecanoyl-CoA <=> 3-Oxopalmitoyl-CoA. (S)-3-Hydroxyhexadecanoyl-CoA + NAD+ <=> 3-Oxopalmitoyl-CoA + NADH + H+ (R04737, EC 1.1.1.35). Catalysed by 3-hydroxyacyl-CoA dehydrogenase: IM25_21175; 3-hydroxyacyl-CoA dehydrogenase / enoyl-CoA hydratase / 3-hydroxybutyryl-CoA epimerase: IM25_08045.
4) 3-Oxopalmitoyl-CoA <=> Tetradecanoyl-CoA + Acetyl-CoA. Tetradecanoyl-CoA + Acetyl-CoA <=> CoA + 3-Oxopalmitoyl-CoA (R03991, EC 2.3.1.16). Catalysed by acetyl-CoA acyltransferase: IM25_09000, IM25_09110, IM25_14575, IM25_05505, IM25_07250.
5) Tetradecanoyl-CoA <=> trans-Tetradec-2-enoyl-CoA. Tetradecanoyl-CoA + FAD <=> trans-Tetradec-2-enoyl-CoA + FADH2 (R03990, EC 1.3.3.6, 1.3.8.7, 1.3.8.8). Catalysed by acyl-CoA oxidase: IM25_01165; acyl-CoA dehydrogenase: IM25_00795, IM25_03585, IM25_03605, IM25_04025, IM25_04530, IM25_04785, IM25_05225, IM25_05970, IM25_07270, IM25_10125, IM25_21590; long-chain-acyl-CoA dehydrogenase: IM25_05525, IM25_15670.
6) trans-Tetradec-2-enoyl-CoA <=> (S)-3-Hydroxytetradecanoyl-CoA. (S)-3-Hydroxytetradecanoyl-CoA <=> trans-Tetradec-2-enoyl-CoA + H2O (R04740, EC 4.2.1.17). Catalysed by enoyl-CoA hydratase: IM25_13775, IM25_20955; 3-hydroxyacyl-CoA dehydrogenase / enoyl-CoA hydratase / 3-hydroxybutyryl-CoA epimerase: IM25_08045.
7) (S)-3-Hydroxytetradecanoyl-CoA <=> 3-Oxotetradecanoyl-CoA. (S)-3-Hydroxytetradecanoyl-CoA + NAD+ <=> 3-Oxotetradecanoyl-CoA + NADH (R04739, EC 1.1.1.35). Catalysed by 3-hydroxyacyl-CoA dehydrogenase: IM25_21175; 3-hydroxyacyl-CoA dehydrogenase / enoyl-CoA hydratase / 3-hydroxybutyryl-CoA epimerase: IM25_08045.
8) 3-Oxotetradecanoyl-CoA <=> Lauroyl-CoA + Acetyl-CoA. Lauroyl-CoA + Acetyl-CoA <=> CoA + 3-Oxotetradecanoyl-CoA (R03858, EC 2.3.1.16). Catalysed by acetyl-CoA acyltransferase: IM25_09000, IM25_09110, IM25_14575, IM25_05505, IM25_07250.
9) Lauroyl-CoA <=> 2-trans-Dodecenoyl-CoA. Lauroyl-CoA + FAD <=> 2-trans-Dodecenoyl-CoA + FADH2 (R03857, EC 1.3.3.6, 1.3.8.7, 1.3.8.8). Catalysed by acyl-CoA oxidase: IM25_01165; acyl-CoA dehydrogenase: IM25_00795, IM25_03585, IM25_03605, IM25_04025, IM25_04530, IM25_04785, IM25_05225, IM25_05970, IM25_07270, IM25_10125, IM25_21590; long-chain-acyl-CoA dehydrogenase: IM25_05525, IM25_15670.
10) 2-trans-Dodecenoyl-CoA <=> (S)-3-Hydroxydodecanoyl-CoA. (S)-3-Hydroxydodecanoyl-CoA <=> 2-trans-Dodecenoyl-CoA + H2O (R04170, EC 4.2.1.17). Catalysed by enoyl-CoA hydratase: IM25_13775, IM25_20955; 3-hydroxyacyl-CoA dehydrogenase / enoyl-CoA hydratase / 3-hydroxybutyryl-CoA epimerase: IM25_08045.
11) (S)-3-Hydroxydodecanoyl-CoA <=> 3-Oxododecanoyl-CoA. (S)-3-Hydroxydodecanoyl-CoA + NAD+ <=> 3-Oxododecanoyl-CoA + NADH + H+ (R04741, EC 1.1.1.35). Catalysed by 3-hydroxyacyl-CoA dehydrogenase: IM25_21175; 3-hydroxyacyl-CoA dehydrogenase / enoyl-CoA hydratase / 3-hydroxybutyryl-CoA epimerase: IM25_08045.
12) 3-Oxododecanoyl-CoA <=> Decanoyl-CoA + Acetyl-CoA. Decanoyl-CoA + Acetyl-CoA <=> CoA + 3-Oxododecanoyl-CoA (R04742, EC 2.3.1.16). Catalysed by acetyl-CoA acyltransferase: IM25_09000, IM25_09110, IM25_14575, IM25_05505, IM25_07250.
13) Decanoyl-CoA <=> trans-Dec-2-enoyl-CoA. Decanoyl-CoA + FAD <=> trans-Dec-2-enoyl-CoA + FADH2 (R04754, EC 1.3.3.6, 1.3.8.7, 1.3.8.8). Catalysed by acyl-CoA oxidase: IM25_01165; acyl-CoA dehydrogenase: IM25_00795, IM25_03585, IM25_03605, IM25_04025, IM25_04530, IM25_04785, IM25_05225, IM25_05970, IM25_07270, IM25_10125, IM25_21590; long-chain-acyl-CoA dehydrogenase: IM25_05525, IM25_15670.
14) trans-Dec-2-enoyl-CoA <=> (S)-Hydroxydecanoyl-CoA. (S)-Hydroxydecanoyl-CoA <=> trans-Dec-2-enoyl-CoA + H2O (R04744, EC 4.2.1.17). Catalysed by enoyl-CoA hydratase: IM25_13775, IM25_20955; 3-hydroxyacyl-CoA dehydrogenase / enoyl-CoA hydratase / 3-hydroxybutyryl-CoA epimerase: IM25_08045.
15) (S)-Hydroxydecanoyl-CoA <=> 3-Oxodecanoyl-CoA. (S)-Hydroxydecanoyl-CoA + NAD+ <=> 3-Oxodecanoyl-CoA + NADH + H+ (R04743, EC 1.1.1.35). Catalysed by 3-hydroxyacyl-CoA dehydrogenase: IM25_21175.
16) 3-Oxodecanoyl-CoA <=> Octanoyl-CoA + Acetyl-CoA. Octanoyl-CoA + Acetyl-CoA <=> CoA + 3-Oxodecanoyl-CoA (R03778, EC 2.3.1.16). Catalysed by acetyl-CoA acyltransferase: IM25_09000, IM25_09110, IM25_14575, IM25_05505, IM25_07250.
17) Octanoyl-CoA <=> trans-Oct-2-enoyl-CoA. Octanoyl-CoA + FAD <=> trans-Oct-2-enoyl-CoA + FADH2 (R03777, EC 1.3.3.6, 1.3.8.7, 1.3.8.8). Catalysed by acyl-CoA oxidase: IM25_01165; acyl-CoA dehydrogenase: IM25_00795, IM25_03585, IM25_03605, IM25_04025, IM25_04530, IM25_04785, IM25_05225, IM25_05970, IM25_07270, IM25_10125, IM25_21590; long-chain-acyl-CoA dehydrogenase: IM25_05525, IM25_15670.
18) trans-Oct-2-enoyl-CoA <=> (S)-3-Hydroxyoctanoyl-CoA. (S)-3-Hydroxyoctanoyl-CoA <=> trans-Oct-2-enoyl-CoA + H2O (R04746, EC 4.2.1.17). Catalysed by enoyl-CoA hydratase: IM25_13775, IM25_20955; 3-hydroxyacyl-CoA dehydrogenase / enoyl-CoA hydratase / 3-hydroxybutyryl-CoA epimerase: IM25_08045.
19) (S)-3-Hydroxyoctanoyl-CoA <=> 3-Oxooctanoyl-CoA. (S)-3-Hydroxyoctanoyl-CoA + NAD+ <=> 3-Oxooctanoyl-CoA + NADH + H+ (R04745, EC 1.1.1.35). Catalysed by 3-hydroxyacyl-CoA dehydrogenase: IM25_21175; 3-hydroxyacyl-CoA dehydrogenase / enoyl-CoA hydratase / 3-hydroxybutyryl-CoA epimerase: IM25_08045.
20) 3-Oxooctanoyl-CoA <=> Hexanoyl-CoA + Acetyl-CoA. Hexanoyl-CoA + Acetyl-CoA <=> CoA + 3-Oxooctanoyl-CoA (R04747, EC 2.3.1.16). Catalysed by acetyl-CoA acyltransferase: IM25_09000, IM25_09110, IM25_14575, IM25_05505, IM25_07250.
21) Hexanoyl-CoA <=> trans-Hex-2-enoyl-CoA. Hexanoyl-CoA + FAD <=> trans-Hex-2-enoyl-CoA + FADH2 (R04751, EC 1.3.3.6, 1.3.8.7, 1.3.8.8). Catalysed by acyl-CoA oxidase: IM25_01165; acyl-CoA dehydrogenase: IM25_00795, IM25_03585, IM25_03605, IM25_04025, IM25_04530, IM25_04785, IM25_05225, IM25_05970, IM25_07270, IM25_10125, IM25_21590; long-chain-acyl-CoA dehydrogenase: IM25_05525, IM25_15670.
22) trans-Hex-2-enoyl-CoA <=> (S)-Hydroxyhexanoyl-CoA. (S)-Hydroxyhexanoyl-CoA <=> trans-Hex-2-enoyl-CoA + H2O (R04749, EC 4.2.1.17). Catalysed by enoyl-CoA hydratase: IM25_13775, IM25_20955; 3-hydroxyacyl-CoA dehydrogenase / enoyl-CoA hydratase / 3-hydroxybutyryl-CoA epimerase: IM25_08045.
23) (S)-Hydroxyhexanoyl-CoA <=> 3-Oxohexanoyl-CoA. (S)-Hydroxyhexanoyl-CoA + NAD+ <=> 3-Oxohexanoyl-CoA + NADH + H+ (R04748, EC 1.1.1.35). Catalysed by 3-hydroxyacyl-CoA dehydrogenase: IM25_21175; 3-hydroxyacyl-CoA dehydrogenase / enoyl-CoA hydratase / 3-hydroxybutyryl-CoA epimerase: IM25_08045.
24) 3-Oxohexanoyl-CoA <=> Butanoyl-CoA + Acetyl-CoA. Acetyl-CoA + Butanoyl-CoA <=> CoA + 3-Oxohexanoyl-CoA (R01177, EC 2.3.1.16, 2.3.1.9). Catalysed by acetyl-CoA C-acetyltransferase: IM25_03185, IM25_04755, IM25_05480, IM25_08040, IM25_09000, IM25_09110, IM25_09155, IM25_11280, IM25_13550, IM25_14035, IM25_14575; acetyl-CoA acyltransferase: IM25_09000, IM25_09110, IM25_14575, IM25_05505, IM25_07250.
25) Butanoyl-CoA <=> Crotonoyl-CoA. Butanoyl-CoA + FAD <=> FADH2 + Crotonoyl-CoA (R01175, EC 1.3.3.6, 1.3.8.7). Catalysed by acyl-CoA oxidase: IM25_01165; acyl-CoA dehydrogenase: IM25_00795, IM25_03585, IM25_03605, IM25_04025, IM25_04530, IM25_04785, IM25_05225, IM25_05970, IM25_07270, IM25_10125, IM25_21590.
26) Crotonoyl-CoA <=> (S)-3-Hydroxybutanoyl-CoA. (S)-3-Hydroxybutanoyl-CoA <=> Crotonoyl-CoA + H2O (R03026, EC 4.2.1.17). Catalysed by enoyl-CoA hydratase: IM25_13775, IM25_20955; 3-hydroxyacyl-CoA dehydrogenase / enoyl-CoA hydratase / 3-hydroxybutyryl-CoA epimerase: IM25_08045.
27) (S)-3-Hydroxybutanoyl-CoA <=> Acetoacetyl-CoA. (S)-3-Hydroxybutanoyl-CoA + NAD+ <=> Acetoacetyl-CoA + NADH + H+ (R01975, EC 1.1.1.35). Catalysed by 3-hydroxyacyl-CoA dehydrogenase: IM25_21175; 3-hydroxyacyl-CoA dehydrogenase / enoyl-CoA hydratase / 3-hydroxybutyryl-CoA epimerase: IM25_08045.
28) Acetoacetyl-CoA <=> Acetyl-CoA. 2 Acetyl-CoA <=> CoA + Acetoacetyl-CoA (R00238, EC 2.3.1.16, 2.3.1.9). Catalysed by acetyl-CoA C-acetyltransferase: IM25_03185, IM25_04755, IM25_05480, IM25_08040, IM25_09000, IM25_09110, IM25_09155, IM25_11280, IM25_13550, IM25_14035, IM25_14575; acetyl-CoA acyltransferase: IM25_09000, IM25_09110, IM25_14575, IM25_05505, IM25_07250.

Reaction sequence 3:
1) Acetyl-CoA + Oxaloacetate <=> Citrate. Citrate + CoA <=> Acetyl-CoA + H2O + Oxaloacetate (R00351, EC 2.3.3.1). Catalysed by citrate synthase: IM25_10435, IM25_10470.
2) Citrate <=> Isocitrate. Citrate <=> cis-Aconitate + H2O (R01325, EC 4.2.1.3). Catalysed by aconitate hydratase: acnA (IM25_13085), IM25_16685. Then: Isocitrate <=> cis-Aconitate + H2O (R01900, EC 4.2.1.3). Catalysed by aconitate hydratase: acnA, IM25_16685. Alternatively: Citrate <=> Isocitrate (R01324, EC 4.2.1.3). Catalysed by aconitate hydratase: acnA, IM25_16685.
3) Isocitrate <=> 2-Oxoglutarate. Isocitrate + NADP+ <=> Oxalosuccinate + NADPH + H+ (R01899, EC 1.1.1.42). Catalysed by isocitrate dehydrogenase: IM25_17165, IM25_22365. Then: Oxalosuccinate <=> 2-Oxoglutarate + CO2 (R00268, EC 1.1.1.42). Catalysed by isocitrate dehydrogenase: IM25_17165, IM25_22365. Alternatively: Isocitrate + NADP+ <=> 2-Oxoglutarate + CO2 + NADPH + H+ (R00267, EC 1.1.1.42). Catalysed by isocitrate dehydrogenase: IM25_17165, IM25_22365.
4) 2-Oxoglutarate + Enzyme N6-(lipoyl)lysine => [Dihydrolipoyllysine-residue succinyltransferase] S-succinyldihydrolipoyllysine. 2-Oxoglutarate + Thiamin diphosphate <=> 3-Carboxy-1-hydroxypropyl-ThPP + CO2 (R00621, EC 1.2.4.2). Catalysed by multifunctional 2-oxoglutarate metabolism enzyme: kgd (IM25_12505). Then: 3-Carboxy-1-hydroxypropyl-ThPP + Enzyme N6-(lipoyl)lysine <=> [Dihydrolipoyllysine-residue succinyltransferase] S-succinyldihydrolipoyllysine + Thiamin diphosphate (R03316, EC 1.2.4.2). Catalysed by multifunctional 2-oxoglutarate metabolism enzyme: kgd. Alternatively: 2-Oxoglutarate + Enzyme N6-(lipoyl)lysine <=> [Dihydrolipoyllysine-residue succinyltransferase] S-succinyldihydrolipoyllysine + CO2 (R01700, EC 1.2.4.2). Catalysed by multifunctional 2-oxoglutarate metabolism enzyme: kgd.
5) [Dihydrolipoyllysine-residue succinyltransferase] S-succinyldihydrolipoyllysine => Succinyl-CoA + Enzyme N6-(dihydrolipoyl)lysine. Succinyl-CoA + Enzyme N6-(dihydrolipoyl)lysine <=> CoA + [Dihydrolipoyllysine-residue succinyltransferase] S-succinyldihydrolipoyllysine (R02570, EC 2.3.1.61). Catalysed by multifunctional 2-oxoglutarate metabolism enzyme: kgd.
6) Enzyme N6-(dihydrolipoyl)lysine <=> Enzyme N6-(lipoyl)lysine. Enzyme N6-(dihydrolipoyl)lysine + NAD+ <=> Enzyme N6-(lipoyl)lysine + NADH + H+ (R07618, EC 1.8.1.4). Catalysed by dihydrolipoyl dehydrogenase: IM25_01670.
- Alternative to steps 4-5: 2-Oxoglutarate <=> Succinyl-CoA. 2 Reduced ferredoxin + Succinyl-CoA + CO2 + 2 H+ <=> 2 Oxidized ferredoxin + 2-Oxoglutarate + CoA (R01197, EC 1.2.7.11, 1.2.7.3). Catalysed by 2-oxoglutarate/2-oxoacid ferredoxin oxidoreductase subunit alpha: IM25_03525; 2-oxoglutarate/2-oxoacid ferredoxin oxidoreductase subunit beta: IM25_03520.
7) Succinyl-CoA <=> Succinate. ATP + Succinate + CoA <=> ADP + Orthophosphate + Succinyl-CoA (R00405, EC 6.2.1.5). Catalysed by succinyl-CoA synthetase alpha subunit: IM25_10945; succinyl-CoA synthetase beta subunit: IM25_10940. Alternatively: Succinyl-CoA + Acetate <=> Acetyl-CoA + Succinate (R10343, EC 2.8.3.18). Catalysed by succinyl-CoA:acetate CoA-transferase: IM25_14810.
8) Succinate <=> Fumarate. Quinone + Succinate <=> Hydroquinone + Fumarate (R02164, EC 1.3.5.1). Catalysed by succinate dehydrogenase flavoprotein subunit: IM25_19580, IM25_22330; succinate dehydrogenase iron-sulfur subunit: IM25_19575, IM25_22335; succinate dehydrogenase cytochrome b subunit: IM25_22320; succinate dehydrogenase membrane anchor subunit: IM25_22325.
9) Fumarate <=> (S)-Malate. (S)-Malate <=> Fumarate + H2O (R01082, EC 4.2.1.2). Catalysed by fumarate hydratase, class I: IM25_12120; fumarate hydratase, class II: aspA (IM25_11685).
10) (S)-Malate <=> Oxaloacetate. (S)-Malate + Quinone <=> Oxaloacetate + Hydroquinone (R00361, EC 1.1.5.4). Catalysed by malate dehydrogenase (quinone): IM25_15285, IM25_17110.

Reaction sequence 4:
1) Acetyl-CoA <=> Malonyl-CoA. ATP + Acetyl-CoA + HCO3- <=> ADP + Orthophosphate + Malonyl-CoA (R00742, EC 6.4.1.2). Catalysed by acetyl-CoA carboxylase biotin carboxyl carrier protein: IM25_21810; acetyl-CoA/propionyl-CoA/long-chain acyl-CoA carboxylase, biotin carboxylase, biotin carboxyl carrier protein: IM25_22110; acetyl-CoA/propionyl-CoA carboxylase carboxyl transferase subunit: IM25_20250.
2) Malonyl-CoA + Acyl-carrier protein <=> Malonyl-[acyl-carrier protein]. Malonyl-CoA + Acyl-carrier protein <=> CoA + Malonyl-[acyl-carrier protein] (R01626, EC 2.3.1.39, 2.3.1.-). Catalysed by [acyl-carrier-protein] S-malonyltransferase: IM25_20235; fatty acid synthase, bacteria type: IM25_14175.
3) Long-chain acyl-CoA + Malonyl-[acyl-carrier protein] => Long-chain 3-oxoacyl-[acyl-carrier protein]. Long-chain acyl-CoA + Malonyl-[acyl-carrier protein] <=> Long-chain 3-oxoacyl-[acyl-carrier protein] + CoA + CO2 (R13257, EC 2.3.1.301). Catalysed by mycobacterial beta-ketoacyl-[acyl-carrier protein] synthase III: IM25_03165.
4) From the product of step 2: Long-chain acyl-[acyl-carrier protein] + Malonyl-[acyl-carrier protein] => Long-chain 3-oxoacyl-[acyl-carrier protein]. Long-chain acyl-[acyl-carrier protein] + Malonyl-[acyl-carrier protein] <=> Long-chain 3-oxoacyl-[acyl-carrier protein] + CO2 + Acyl-carrier protein (R13258, EC 2.3.1.293). Catalysed by meromycolic acid 3-oxoacyl-[acyl-carrier protein] synthase I: IM25_20245.
5) Long-chain 3-oxoacyl-[acyl-carrier protein] => Long-chain (3R)-3-hydroxyacyl-[acyl-carrier protein]. Long-chain (3R)-3-hydroxyacyl-[acyl-carrier protein] + NADP+ <=> Long-chain 3-oxoacyl-[acyl-carrier protein] + NADPH + H+ (R13259, EC 1.1.1.-). Catalysed by meromycolic acid 3-oxoacyl-[acyl-carrier protein] reductase: IM25_16715.
6) Long-chain (3R)-3-hydroxyacyl-[acyl-carrier protein] => Long-chain trans-2-enoyl-[acyl-carrier protein]. Long-chain (3R)-3-hydroxyacyl-[acyl-carrier protein] <=> Long-chain trans-2-enoyl-[acyl-carrier protein] + H2O (R13260, EC 4.2.1.-). Catalysed by meromycolic acid (3R)-3-hydroxyacyl-[acyl-carrier protein] dehydratase HadA: IM25_00955; meromycolic acid (3R)-3-hydroxyacyl-[acyl-carrier protein] dehydratase HadB: IM25_00950.
7) Long-chain trans-2-enoyl-[acyl-carrier protein] => Long-chain acyl-[acyl-carrier protein]. Long-chain acyl-[acyl-carrier protein] + NAD+ <=> Long-chain trans-2-enoyl-[acyl-carrier protein] + NADH + H+ (R13261, EC 1.3.1.118). Catalysed by meromycolic acid enoyl-[acyl-carrier protein] reductase: IM25_16720.
8) From the product of step 2: Very-long-chain acyl-[acyl-carrier protein] + Malonyl-[acyl-carrier protein] => Very-long-chain 3-oxoacyl-[acyl-carrier protein]. Very-long-chain acyl-[acyl-carrier protein] + Malonyl-[acyl-carrier protein] <=> Very-long-chain 3-oxoacyl-[acyl-carrier protein] + CO2 + Acyl-carrier protein (R13262, EC 2.3.1.293). Catalysed by meromycolic acid 3-oxoacyl-[acyl-carrier protein] synthase I: IM25_20245.
9) Very-long-chain 3-oxoacyl-[acyl-carrier protein] => Very-long-chain (3R)-3-hydroxyacyl-[acyl-carrier protein]. Very-long-chain (3R)-3-hydroxyacyl-[acyl-carrier protein] + NADP+ <=> Very-long-chain 3-oxoacyl-[acyl-carrier protein] + NADPH + H+ (R13263, EC 1.1.1.-). Catalysed by meromycolic acid 3-oxoacyl-[acyl-carrier protein] reductase: IM25_16715.
10) Very-long-chain (3R)-3-hydroxyacyl-[acyl-carrier protein] => Very-long-chain trans-2-enoyl-[acyl-carrier protein]. Very-long-chain (3R)-3-hydroxyacyl-[acyl-carrier protein] <=> Very-long-chain trans-2-enoyl-[acyl-carrier protein] + H2O (R13264, EC 4.2.1.-). Catalysed by meromycolic acid (3R)-3-hydroxyacyl-[acyl-carrier protein] dehydratase HadA: IM25_00955; meromycolic acid (3R)-3-hydroxyacyl-[acyl-carrier protein] dehydratase HadB: IM25_00950.
11) Very-long-chain trans-2-enoyl-[acyl-carrier protein] => Very-long-chain acyl-[acyl-carrier protein]. Very-long-chain acyl-[acyl-carrier protein] + NAD+ <=> Very-long-chain trans-2-enoyl-[acyl-carrier protein] + NADH + H+ (R13265, EC 1.3.1.118). Catalysed by meromycolic acid enoyl-[acyl-carrier protein] reductase: IM25_16720.
12) From the product of step 2: Ultra-long-chain mono-unsaturated acyl-[acyl-carrier protein] + Malonyl-[acyl-carrier protein] <=> Ultra-long-chain mono-unsaturated 3-oxo-fatty acyl-[acyl-carrier protein]. Ultra-long-chain mono-unsaturated acyl-[acyl-carrier protein] + Malonyl-[acyl-carrier protein] <=> Ultra-long-chain mono-unsaturated 3-oxo-fatty acyl-[acyl-carrier protein] + CO2 + Acyl-carrier protein (R13266, EC 2.3.1.293). Catalysed by meromycolic acid 3-oxoacyl-[acyl-carrier protein] synthase I: IM25_20245.
13) Ultra-long-chain mono-unsaturated 3-oxo-fatty acyl-[acyl-carrier protein] <=> Ultra-long-chain mono-unsaturated (3R)-3-hydroxyacyl-[acyl-carrier protein]. Ultra-long-chain mono-unsaturated (3R)-3-hydroxyacyl-[acyl-carrier protein] + NADP+ <=> Ultra-long-chain mono-unsaturated 3-oxo-fatty acyl-[acyl-carrier protein] + NADPH + H+ (R13267, EC 1.1.1.-). Catalysed by meromycolic acid 3-oxoacyl-[acyl-carrier protein] reductase: IM25_16715.
14) Ultra-long-chain mono-unsaturated (3R)-3-hydroxyacyl-[acyl-carrier protein] <=> Ultra-long-chain mono-unsaturated trans-2-enoyl-[acyl-carrier protein]. Ultra-long-chain mono-unsaturated (3R)-3-hydroxyacyl-[acyl-carrier protein] <=> Ultra-long-chain mono-unsaturated trans-2-enoyl-[acyl-carrier protein] + H2O (R13268, EC 4.2.1.-). Catalysed by meromycolic acid (3R)-3-hydroxyacyl-[acyl-carrier protein] dehydratase HadA: IM25_00955; meromycolic acid (3R)-3-hydroxyacyl-[acyl-carrier protein] dehydratase HadB: IM25_00950.
15) Ultra-long-chain mono-unsaturated trans-2-enoyl-[acyl-carrier protein] <=> Ultra-long-chain mono-unsaturated acyl-[acyl-carrier protein]. Ultra-long-chain mono-unsaturated acyl-[acyl-carrier protein] + NAD+ <=> Ultra-long-chain mono-unsaturated trans-2-enoyl-[acyl-carrier protein] + NADH + H+ (R13269, EC 1.3.1.118). Catalysed by meromycolic acid enoyl-[acyl-carrier protein] reductase: IM25_16720.

Reaction sequence 5 (genes listed for only part of it):
1) GTP <=> Formamidopyrimidine nucleoside triphosphate. GTP + H2O <=> Formamidopyrimidine nucleoside triphosphate (R00428, EC 3.5.4.16). Catalysed by GTP cyclohydrolase IA: IM25_08545.
2) Formamidopyrimidine nucleoside triphosphate <=> 2,5-Diaminopyrimidine nucleoside triphosphate. Formamidopyrimidine nucleoside triphosphate + H2O <=> 2,5-Diaminopyrimidine nucleoside triphosphate + Formate (R05046, EC 3.5.4.16). Catalysed by GTP cyclohydrolase IA: IM25_08545.
3) 2,5-Diaminopyrimidine nucleoside triphosphate <=> 2,5-Diamino-6-(5'-triphosphoryl-3',4'-trihydroxy-2'-oxopentyl)-amino-4-oxopyrimidine (R05048, EC 3.5.4.16). Catalysed by GTP cyclohydrolase IA: IM25_08545.
4) 2,5-Diamino-6-(5'-triphosphoryl-3',4'-trihydroxy-2'-oxopentyl)-amino-4-oxopyrimidine <=> 7,8-Dihydroneopterin 3'-triphosphate. 7,8-Dihydroneopterin 3'-triphosphate + H2O <=> 2,5-Diamino-6-(5'-triphosphoryl-3',4'-trihydroxy-2'-oxopentyl)-amino-4-oxopyrimidine (R04639, EC 3.5.4.16). Catalysed by GTP cyclohydrolase IA: IM25_08545.
5) 7,8-Dihydroneopterin 3'-triphosphate <=> Dihydroneopterin phosphate. Reaction R04638.
6) Dihydroneopterin phosphate <=> 7,8-Dihydroneopterin. Reaction R04621.
- Alternative to steps 5-6: 7,8-Dihydroneopterin 3'-triphosphate <=> 7,8-Dihydroneopterin. 7,8-Dihydroneopterin 3'-triphosphate + 3 H2O <=> 7,8-Dihydroneopterin + 3 Orthophosphate (R04620, EC 3.1.3.1). Catalysed by alkaline phosphatase D: IM25_02090, IM25_16250, IM25_16995.
7) 7,8-Dihydroneopterin <=> 6-(Hydroxymethyl)-7,8-dihydropterin. 7,8-Dihydroneopterin <=> Glycolaldehyde + 6-(Hydroxymethyl)-7,8-dihydropterin (R03504, EC 4.1.2.25). Catalysed by 7,8-dihydroneopterin aldolase/epimerase/oxygenase: IM25_08555.
8) 6-(Hydroxymethyl)-7,8-dihydropterin <=> 6-Hydroxymethyl-7,8-dihydropterin diphosphate. ATP + 6-(Hydroxymethyl)-7,8-dihydropterin <=> AMP + 6-Hydroxymethyl-7,8-dihydropterin diphosphate (R03503, EC 2.7.6.3). Catalysed by 2-amino-4-hydroxy-6-hydroxymethyldihydropteridine diphosphokinase: IM25_08560.
9) From the product of step 7: 6-(Hydroxymethyl)-7,8-dihydropterin <=> Dihydropteroate. 6-(Hydroxymethyl)-7,8-dihydropterin + 4-Aminobenzoate <=> Dihydropteroate + H2O (R03066, EC 2.5.1.15). Catalysed by dihydropteroate synthase: IM25_08550, IM25_12305.

This pathway is Metabolic pathways - Rhodococcus sp. p52.
KEGG pathway rhq01100
Class: Pathway map
